De Novo Triacylglycerol Biosynthesis TG(22:0/i-14:0/i-21:0) (SMP0110018, PW111061)

Organism: Bos taurus
Category: Metabolic
Propagated by homology from PW037465

Description:
A triglyceride (TG, triacylglycerol, TAG, or triacylglyceride) is an ester derived from glycerol and three fatty acids. Triglycerides are the main constituents of body fat in humans and other animals, as well as vegetable fat. They are also present in the blood to enable the bidirectional transference of adipose fat and blood glucose from the liver, and are a major component of human skin oils (Wikipedia). De novo biosynthesis of triglycerides is also known as the phosphatidic acid pathway, and it is mainly associated with the liver and adipose tissue. All membrane-localized enzymes are coloured dark green in the image. First, dihydroxyacetone phosphate (or glycerone phosphate) from glycolysis is used by the cytosolic enzyme glycerol-3-phosphate dehydrogenase [NAD(+)] to synthesize sn-glycerol 3-phosphate. Second, the mitochondrial outer membrane enzyme glycerol-3-phosphate acyltransferase esterifies an acyl-group to the sn-1 position of sn-glycerol 3-phosphate to form 1-acyl-sn-glycerol 3-phosphate (lysophosphatidic acid or LPA). The next three steps are localized to the endoplasmic reticulum membrane. The enzyme 1-acyl-sn-glycerol-3-phosphate acyltransferase converts LPA into phosphatidic acid (1,2-diacyl-sn-glycerol 3-phosphate) by esterifying an acyl-group to the sn-2 position of the glycerol backbone. Next, magnesium-dependent phosphatidate phosphatase catalyzes the conversion of phosphatidic acid into diacylglycerol. Last, the enzyme diacylglycerol O-acyltransferase synthesizes triacylglycerol from diacylglycerol and a fatty acyl-CoA.

Steps:
1. NADH + Dihydroxyacetone phosphate + Hydrogen Ion => NAD + Glycerol 3-phosphate; catalyst: Glycerol-3-phosphate dehydrogenase [NAD(+)], cytoplasmic (GPD1)
2. Docosanoyl-CoA + Glycerol 3-phosphate => Coenzyme A + LPA(22:0/0:0); catalyst: Dihydroxyacetone phosphate acyltransferase (GNPAT)
3. Transport: LPA(22:0/0:0) [Mitochondrial Outer Membrane] => LPA(22:0/0:0) [Endoplasmic Reticulum Membrane]
4. Isotetradecanoyl-CoA + LPA(22:0/0:0) => Coenzyme A + PA(22:0/i-14:0); catalyst: 1-acyl-sn-glycerol-3-phosphate acyltransferase alpha (AGPAT1)
5. Water + PA(22:0/i-14:0) => DG(22:0/i-14:0/0:0) + Phosphate; catalyst: Lipin 1 (LPIN1)
6. Isoheneicosanoyl-CoA + DG(22:0/i-14:0/0:0) => Coenzyme A + TG(22:0/i-14:0/i-21:0); catalyst: Diacylglycerol O-acyltransferase 1 (DGAT1)

Linked pathways:
Glycolysis via Dihydroxyacetone phosphate

Proteins:
Glycerol-3-phosphate dehydrogenase [NAD(+)], cytoplasmic (GPD1, Q5EA88); Dihydroxyacetone phosphate acyltransferase (GNPAT, A4IF87); Lipin 1 (LPIN1, E1BPE8); Diacylglycerol O-acyltransferase 1 (DGAT1, Q8MK44); 1-acyl-sn-glycerol-3-phosphate acyltransferase alpha (AGPAT1, Q95JH2)

Metabolites:
Coenzyme A; DG(22:0/i-14:0/0:0); Dihydroxyacetone phosphate; Docosanoyl-CoA; Glycerol 3-phosphate; Hydrogen Ion; Isoheneicosanoyl-CoA; Isotetradecanoyl-CoA; LPA(22:0/0:0); NAD; NADH; PA(22:0/i-14:0); Phosphate; TG(22:0/i-14:0/i-21:0); Water

References:
PMID 8944226